A KEGG organism pathway
Organism: Escherichia coli K-12 DH10B (Prokaryotes > Bacteria > Enterobacteria > Escherichia)
The steps and any description are KEGG's general ones. This genome's genes are matched to them by orthology.

[Reaction sequence 1]
Step 1: Acetyl-[acyl-carrier protein] + Malonyl-[acyl-carrier protein] => Acetoacetyl-[acp]. Acetyl-[acyl-carrier protein] + Malonyl-[acyl-carrier protein] <=> Acetoacetyl-[acp] + CO2 + Acyl-carrier protein (R04355, EC 2.3.1.179, 2.3.1.41). Catalysed by 3-oxoacyl-[acyl-carrier-protein] synthase I: fabB (ECDH10B_2485); 3-oxoacyl-[acyl-carrier-protein] synthase II: fabF (ECDH10B_1167).
Step 2: Acetoacetyl-[acp] => (3R)-3-Hydroxybutanoyl-[acyl-carrier protein]. (3R)-3-Hydroxybutanoyl-[acyl-carrier protein] + NADP+ <=> Acetoacetyl-[acp] + NADPH + H+ (R04533, EC 1.1.1.100). Catalysed by 3-oxoacyl-[acyl-carrier protein] reductase: fabG (ECDH10B_1165).
Step 3: (3R)-3-Hydroxybutanoyl-[acyl-carrier protein] => But-2-enoyl-[acyl-carrier protein]. (3R)-3-Hydroxybutanoyl-[acyl-carrier protein] <=> But-2-enoyl-[acyl-carrier protein] + H2O (R04428, EC 4.2.1.59). Catalysed by 3-hydroxyacyl-[acyl-carrier protein] dehydratase / trans-2-decenoyl-[acyl-carrier protein] isomerase: fabA (ECDH10B_1024); 3-hydroxyacyl-[acyl-carrier-protein] dehydratase: fabZ (ECDH10B_0160).
Step 4: But-2-enoyl-[acyl-carrier protein] => Butyryl-[acp]. Butyryl-[acp] + NAD+ <=> But-2-enoyl-[acyl-carrier protein] + NADH + H+ (R04429, EC 1.3.1.9). Catalysed by enoyl-[acyl-carrier protein] reductase I: fabI (ECDH10B_1405). Alternatively: Butyryl-[acp] + NADP+ <=> But-2-enoyl-[acyl-carrier protein] + NADPH + H+ (R04430, EC 1.3.1.10). Catalysed by enoyl-[acyl-carrier protein] reductase I: fabI.
Step 5: Butyryl-[acp] + Malonyl-[acyl-carrier protein] => 3-Oxohexanoyl-[acp]. Butyryl-[acp] + Malonyl-[acyl-carrier protein] <=> 3-Oxohexanoyl-[acp] + CO2 + Acyl-carrier protein (R04952, EC 2.3.1.179, 2.3.1.41). Catalysed by 3-oxoacyl-[acyl-carrier-protein] synthase I: fabB; 3-oxoacyl-[acyl-carrier-protein] synthase II: fabF.
Step 6: 3-Oxohexanoyl-[acp] => (3R)-3-Hydroxyhexanoyl-[acyl-carrier protein]. (3R)-3-Hydroxyhexanoyl-[acyl-carrier protein] + NADP+ <=> 3-Oxohexanoyl-[acp] + NADPH + H+ (R04953, EC 1.1.1.100). Catalysed by 3-oxoacyl-[acyl-carrier protein] reductase: fabG.
Step 7: (3R)-3-Hydroxyhexanoyl-[acyl-carrier protein] => trans-Hex-2-enoyl-[acp]. (3R)-3-Hydroxyhexanoyl-[acyl-carrier protein] <=> trans-Hex-2-enoyl-[acp] + H2O (R04954, EC 4.2.1.59). Catalysed by 3-hydroxyacyl-[acyl-carrier protein] dehydratase / trans-2-decenoyl-[acyl-carrier protein] isomerase: fabA; 3-hydroxyacyl-[acyl-carrier-protein] dehydratase: fabZ.
Step 8: trans-Hex-2-enoyl-[acp] => Hexanoyl-[acp]. Hexanoyl-[acp] + NAD+ <=> trans-Hex-2-enoyl-[acp] + NADH + H+ (R04955, EC 1.3.1.9). Catalysed by enoyl-[acyl-carrier protein] reductase I: fabI. Alternatively: Hexanoyl-[acp] + NADP+ <=> trans-Hex-2-enoyl-[acp] + NADPH + H+ (R04956, EC 1.3.1.10). Catalysed by enoyl-[acyl-carrier protein] reductase I: fabI.
Step 9: Hexanoyl-[acp] + Malonyl-[acyl-carrier protein] => 3-Oxooctanoyl-[acp]. Hexanoyl-[acp] + Malonyl-[acyl-carrier protein] <=> 3-Oxooctanoyl-[acp] + CO2 + Acyl-carrier protein (R04957, EC 2.3.1.179, 2.3.1.41). Catalysed by 3-oxoacyl-[acyl-carrier-protein] synthase I: fabB; 3-oxoacyl-[acyl-carrier-protein] synthase II: fabF.
Step 10: 3-Oxooctanoyl-[acp] => (3R)-3-Hydroxyoctanoyl-[acyl-carrier protein]. (3R)-3-Hydroxyoctanoyl-[acyl-carrier protein] + NADP+ <=> 3-Oxooctanoyl-[acp] + NADPH + H+ (R04536, EC 1.1.1.100). Catalysed by 3-oxoacyl-[acyl-carrier protein] reductase: fabG.
Step 11: (3R)-3-Hydroxyoctanoyl-[acyl-carrier protein] => trans-Oct-2-enoyl-[acp]. (3R)-3-Hydroxyoctanoyl-[acyl-carrier protein] <=> trans-Oct-2-enoyl-[acp] + H2O (R04537, EC 4.2.1.59). Catalysed by 3-hydroxyacyl-[acyl-carrier protein] dehydratase / trans-2-decenoyl-[acyl-carrier protein] isomerase: fabA; 3-hydroxyacyl-[acyl-carrier-protein] dehydratase: fabZ.
Step 12: trans-Oct-2-enoyl-[acp] => Octanoyl-[acp]. Octanoyl-[acp] + NAD+ <=> trans-Oct-2-enoyl-[acp] + NADH + H+ (R04958, EC 1.3.1.9). Catalysed by enoyl-[acyl-carrier protein] reductase I: fabI. Alternatively: Octanoyl-[acp] + NADP+ <=> trans-Oct-2-enoyl-[acp] + NADPH + H+ (R04959, EC 1.3.1.10). Catalysed by enoyl-[acyl-carrier protein] reductase I: fabI.
Step 13: Octanoyl-[acp] + Malonyl-[acyl-carrier protein] => 3-Oxodecanoyl-[acp]. Octanoyl-[acp] + Malonyl-[acyl-carrier protein] <=> 3-Oxodecanoyl-[acp] + CO2 + Acyl-carrier protein (R04960, EC 2.3.1.179, 2.3.1.41). Catalysed by 3-oxoacyl-[acyl-carrier-protein] synthase I: fabB; 3-oxoacyl-[acyl-carrier-protein] synthase II: fabF.
Step 14: 3-Oxodecanoyl-[acp] => (3R)-3-Hydroxydecanoyl-[acyl-carrier protein]. (3R)-3-Hydroxydecanoyl-[acyl-carrier protein] + NADP+ <=> 3-Oxodecanoyl-[acp] + NADPH (R04534, EC 1.1.1.100). Catalysed by 3-oxoacyl-[acyl-carrier protein] reductase: fabG.
Step 15: (3R)-3-Hydroxydecanoyl-[acyl-carrier protein] => trans-Dec-2-enoyl-[acp]. (3R)-3-Hydroxydecanoyl-[acyl-carrier protein] <=> trans-Dec-2-enoyl-[acp] + H2O (R04535, EC 4.2.1.59). Catalysed by 3-hydroxyacyl-[acyl-carrier protein] dehydratase / trans-2-decenoyl-[acyl-carrier protein] isomerase: fabA; 3-hydroxyacyl-[acyl-carrier-protein] dehydratase: fabZ.
Step 16: trans-Dec-2-enoyl-[acp] => Decanoyl-[acp]. Decanoyl-[acp] + NAD+ <=> trans-Dec-2-enoyl-[acp] + NADH + H+ (R04961, EC 1.3.1.9). Catalysed by enoyl-[acyl-carrier protein] reductase I: fabI. Alternatively: Decanoyl-[acp] + NADP+ <=> trans-Dec-2-enoyl-[acp] + NADPH + H+ (R04962, EC 1.3.1.10). Catalysed by enoyl-[acyl-carrier protein] reductase I: fabI.
Step 17: Decanoyl-[acp] + Malonyl-[acyl-carrier protein] => 3-Oxododecanoyl-[acp]. Decanoyl-[acp] + Malonyl-[acyl-carrier protein] <=> 3-Oxododecanoyl-[acp] + CO2 + Acyl-carrier protein (R04963, EC 2.3.1.179, 2.3.1.41). Catalysed by 3-oxoacyl-[acyl-carrier-protein] synthase I: fabB; 3-oxoacyl-[acyl-carrier-protein] synthase II: fabF.
Step 18: 3-Oxododecanoyl-[acp] => (3R)-3-Hydroxydodecanoyl-[acyl-carrier protein]. (3R)-3-Hydroxydodecanoyl-[acyl-carrier protein] + NADP+ <=> 3-Oxododecanoyl-[acp] + NADPH + H+ (R04964, EC 1.1.1.100). Catalysed by 3-oxoacyl-[acyl-carrier protein] reductase: fabG.
Step 19: (3R)-3-Hydroxydodecanoyl-[acyl-carrier protein] => trans-Dodec-2-enoyl-[acp]. (3R)-3-Hydroxydodecanoyl-[acyl-carrier protein] <=> trans-Dodec-2-enoyl-[acp] + H2O (R04965, EC 4.2.1.59). Catalysed by 3-hydroxyacyl-[acyl-carrier protein] dehydratase / trans-2-decenoyl-[acyl-carrier protein] isomerase: fabA; 3-hydroxyacyl-[acyl-carrier-protein] dehydratase: fabZ.
Step 20: trans-Dodec-2-enoyl-[acp] => Dodecanoyl-[acyl-carrier protein]. Dodecanoyl-[acyl-carrier protein] + NAD+ <=> trans-Dodec-2-enoyl-[acp] + NADH + H+ (R04724, EC 1.3.1.9). Catalysed by enoyl-[acyl-carrier protein] reductase I: fabI. Alternatively: Dodecanoyl-[acyl-carrier protein] + NADP+ <=> trans-Dodec-2-enoyl-[acp] + NADPH + H+ (R04725, EC 1.3.1.10). Catalysed by enoyl-[acyl-carrier protein] reductase I: fabI.
Step 21: Dodecanoyl-[acyl-carrier protein] + Malonyl-[acyl-carrier protein] => 3-Oxotetradecanoyl-[acp]. Dodecanoyl-[acyl-carrier protein] + Malonyl-[acyl-carrier protein] <=> 3-Oxotetradecanoyl-[acp] + CO2 + Acyl-carrier protein (R04726, EC 2.3.1.179, 2.3.1.41). Catalysed by 3-oxoacyl-[acyl-carrier-protein] synthase I: fabB; 3-oxoacyl-[acyl-carrier-protein] synthase II: fabF.
Step 22: 3-Oxotetradecanoyl-[acp] => (3R)-3-Hydroxytetradecanoyl-[acyl-carrier protein]. (3R)-3-Hydroxytetradecanoyl-[acyl-carrier protein] + NADP+ <=> 3-Oxotetradecanoyl-[acp] + NADPH + H+ (R04566, EC 1.1.1.100). Catalysed by 3-oxoacyl-[acyl-carrier protein] reductase: fabG.
Step 23: (3R)-3-Hydroxytetradecanoyl-[acyl-carrier protein] => trans-Tetradec-2-enoyl-[acp]. (3R)-3-Hydroxytetradecanoyl-[acyl-carrier protein] <=> trans-Tetradec-2-enoyl-[acp] + H2O (R04568, EC 4.2.1.59). Catalysed by 3-hydroxyacyl-[acyl-carrier protein] dehydratase / trans-2-decenoyl-[acyl-carrier protein] isomerase: fabA; 3-hydroxyacyl-[acyl-carrier-protein] dehydratase: fabZ.
Step 24: trans-Tetradec-2-enoyl-[acp] => Tetradecanoyl-[acp]. Tetradecanoyl-[acp] + NAD+ <=> trans-Tetradec-2-enoyl-[acp] + NADH + H+ (R04966, EC 1.3.1.9). Catalysed by enoyl-[acyl-carrier protein] reductase I: fabI. Alternatively: Tetradecanoyl-[acp] + NADP+ <=> trans-Tetradec-2-enoyl-[acp] + NADPH + H+ (R04967, EC 1.3.1.10). Catalysed by enoyl-[acyl-carrier protein] reductase I: fabI.
Step 25: Tetradecanoyl-[acp] + Malonyl-[acyl-carrier protein] => 3-Oxohexadecanoyl-[acp]. Tetradecanoyl-[acp] + Malonyl-[acyl-carrier protein] <=> 3-Oxohexadecanoyl-[acp] + CO2 + Acyl-carrier protein (R04968, EC 2.3.1.179, 2.3.1.41). Catalysed by 3-oxoacyl-[acyl-carrier-protein] synthase I: fabB; 3-oxoacyl-[acyl-carrier-protein] synthase II: fabF.
Step 26: 3-Oxohexadecanoyl-[acp] => (3R)-3-Hydroxypalmitoyl-[acyl-carrier protein]. (3R)-3-Hydroxypalmitoyl-[acyl-carrier protein] + NADP+ <=> 3-Oxohexadecanoyl-[acp] + NADPH + H+ (R04543, EC 1.1.1.100). Catalysed by 3-oxoacyl-[acyl-carrier protein] reductase: fabG.
Step 27: (3R)-3-Hydroxypalmitoyl-[acyl-carrier protein] => trans-Hexadec-2-enoyl-[acp]. (3R)-3-Hydroxypalmitoyl-[acyl-carrier protein] <=> trans-Hexadec-2-enoyl-[acp] + H2O (R04544, EC 4.2.1.59). Catalysed by 3-hydroxyacyl-[acyl-carrier protein] dehydratase / trans-2-decenoyl-[acyl-carrier protein] isomerase: fabA; 3-hydroxyacyl-[acyl-carrier-protein] dehydratase: fabZ.
Step 28: trans-Hexadec-2-enoyl-[acp] => Hexadecanoyl-[acp]. Hexadecanoyl-[acp] + NAD+ <=> trans-Hexadec-2-enoyl-[acp] + NADH + H+ (R04969, EC 1.3.1.9). Catalysed by enoyl-[acyl-carrier protein] reductase I: fabI. Alternatively: Hexadecanoyl-[acp] + NADP+ <=> trans-Hexadec-2-enoyl-[acp] + NADPH + H+ (R04970, EC 1.3.1.10). Catalysed by enoyl-[acyl-carrier protein] reductase I: fabI.

[Reaction sequence 2 (genes listed for only part of it)]
Step 1: Palmitoyl-CoA => trans-Hexadec-2-enoyl-CoA. Palmitoyl-CoA + FAD <=> trans-Hexadec-2-enoyl-CoA + FADH2 (R01279, EC 1.3.99.-). Catalysed by acyl-CoA dehydrogenase: fadE (ECDH10B_0203).
Step 2: trans-Hexadec-2-enoyl-CoA <=> (S)-3-Hydroxyhexadecanoyl-CoA. (S)-3-Hydroxyhexadecanoyl-CoA <=> trans-Hexadec-2-enoyl-CoA + H2O (R04738, EC 4.2.1.17). Catalysed by enoyl-CoA hydratase: paaF (ECDH10B_1518); 3-hydroxyacyl-CoA dehydrogenase / enoyl-CoA hydratase / 3-hydroxybutyryl-CoA epimerase: fadJ (ECDH10B_2504); 3-hydroxyacyl-CoA dehydrogenase / enoyl-CoA hydratase / 3-hydroxybutyryl-CoA epimerase / enoyl-CoA isomerase: fadB (ECDH10B_4035).
Step 3: (S)-3-Hydroxyhexadecanoyl-CoA <=> 3-Oxopalmitoyl-CoA. (S)-3-Hydroxyhexadecanoyl-CoA + NAD+ <=> 3-Oxopalmitoyl-CoA + NADH + H+ (R04737, EC 1.1.1.35). Catalysed by 3-hydroxyacyl-CoA dehydrogenase / enoyl-CoA hydratase / 3-hydroxybutyryl-CoA epimerase: fadJ; 3-hydroxyacyl-CoA dehydrogenase / enoyl-CoA hydratase / 3-hydroxybutyryl-CoA epimerase / enoyl-CoA isomerase: fadB.
Step 4: 3-Oxopalmitoyl-CoA <=> Tetradecanoyl-CoA + Acetyl-CoA. Tetradecanoyl-CoA + Acetyl-CoA <=> CoA + 3-Oxopalmitoyl-CoA (R03991, EC 2.3.1.16). Catalysed by acetyl-CoA acyltransferase: yfcY (ECDH10B_2505), fadA (ECDH10B_4034).
Step 5: Tetradecanoyl-CoA => trans-Tetradec-2-enoyl-CoA. Tetradecanoyl-CoA + FAD <=> trans-Tetradec-2-enoyl-CoA + FADH2 (R03990, EC 1.3.99.-). Catalysed by acyl-CoA dehydrogenase: fadE.
Step 6: trans-Tetradec-2-enoyl-CoA <=> (S)-3-Hydroxytetradecanoyl-CoA. (S)-3-Hydroxytetradecanoyl-CoA <=> trans-Tetradec-2-enoyl-CoA + H2O (R04740, EC 4.2.1.17). Catalysed by enoyl-CoA hydratase: paaF; 3-hydroxyacyl-CoA dehydrogenase / enoyl-CoA hydratase / 3-hydroxybutyryl-CoA epimerase: fadJ; 3-hydroxyacyl-CoA dehydrogenase / enoyl-CoA hydratase / 3-hydroxybutyryl-CoA epimerase / enoyl-CoA isomerase: fadB.
Step 7: (S)-3-Hydroxytetradecanoyl-CoA <=> 3-Oxotetradecanoyl-CoA. (S)-3-Hydroxytetradecanoyl-CoA + NAD+ <=> 3-Oxotetradecanoyl-CoA + NADH (R04739, EC 1.1.1.35). Catalysed by 3-hydroxyacyl-CoA dehydrogenase / enoyl-CoA hydratase / 3-hydroxybutyryl-CoA epimerase: fadJ; 3-hydroxyacyl-CoA dehydrogenase / enoyl-CoA hydratase / 3-hydroxybutyryl-CoA epimerase / enoyl-CoA isomerase: fadB.
Step 8: 3-Oxotetradecanoyl-CoA <=> Lauroyl-CoA + Acetyl-CoA. Lauroyl-CoA + Acetyl-CoA <=> CoA + 3-Oxotetradecanoyl-CoA (R03858, EC 2.3.1.16). Catalysed by acetyl-CoA acyltransferase: yfcY, fadA.
Step 9: Lauroyl-CoA => 2-trans-Dodecenoyl-CoA. Lauroyl-CoA + FAD <=> 2-trans-Dodecenoyl-CoA + FADH2 (R03857, EC 1.3.99.-). Catalysed by acyl-CoA dehydrogenase: fadE.
Step 10: 2-trans-Dodecenoyl-CoA <=> (S)-3-Hydroxydodecanoyl-CoA. (S)-3-Hydroxydodecanoyl-CoA <=> 2-trans-Dodecenoyl-CoA + H2O (R04170, EC 4.2.1.17). Catalysed by enoyl-CoA hydratase: paaF; 3-hydroxyacyl-CoA dehydrogenase / enoyl-CoA hydratase / 3-hydroxybutyryl-CoA epimerase: fadJ; 3-hydroxyacyl-CoA dehydrogenase / enoyl-CoA hydratase / 3-hydroxybutyryl-CoA epimerase / enoyl-CoA isomerase: fadB.
Step 11: (S)-3-Hydroxydodecanoyl-CoA <=> 3-Oxododecanoyl-CoA. (S)-3-Hydroxydodecanoyl-CoA + NAD+ <=> 3-Oxododecanoyl-CoA + NADH + H+ (R04741, EC 1.1.1.35). Catalysed by 3-hydroxyacyl-CoA dehydrogenase / enoyl-CoA hydratase / 3-hydroxybutyryl-CoA epimerase: fadJ; 3-hydroxyacyl-CoA dehydrogenase / enoyl-CoA hydratase / 3-hydroxybutyryl-CoA epimerase / enoyl-CoA isomerase: fadB.
Step 12: 3-Oxododecanoyl-CoA <=> Decanoyl-CoA + Acetyl-CoA. Decanoyl-CoA + Acetyl-CoA <=> CoA + 3-Oxododecanoyl-CoA (R04742, EC 2.3.1.16). Catalysed by acetyl-CoA acyltransferase: yfcY, fadA.
Step 13: Decanoyl-CoA => trans-Dec-2-enoyl-CoA. Decanoyl-CoA + FAD <=> trans-Dec-2-enoyl-CoA + FADH2 (R04754, EC 1.3.99.-). Catalysed by acyl-CoA dehydrogenase: fadE.
Step 14: trans-Dec-2-enoyl-CoA <=> (S)-Hydroxydecanoyl-CoA. (S)-Hydroxydecanoyl-CoA <=> trans-Dec-2-enoyl-CoA + H2O (R04744, EC 4.2.1.17). Catalysed by enoyl-CoA hydratase: paaF; 3-hydroxyacyl-CoA dehydrogenase / enoyl-CoA hydratase / 3-hydroxybutyryl-CoA epimerase: fadJ; 3-hydroxyacyl-CoA dehydrogenase / enoyl-CoA hydratase / 3-hydroxybutyryl-CoA epimerase / enoyl-CoA isomerase: fadB.
Step 15: (S)-Hydroxydecanoyl-CoA <=> 3-Oxodecanoyl-CoA. Reaction R04743. No gene is listed for this step.
Step 16: 3-Oxodecanoyl-CoA <=> Octanoyl-CoA + Acetyl-CoA. Octanoyl-CoA + Acetyl-CoA <=> CoA + 3-Oxodecanoyl-CoA (R03778, EC 2.3.1.16). Catalysed by acetyl-CoA acyltransferase: yfcY, fadA.
Step 17: Octanoyl-CoA => trans-Oct-2-enoyl-CoA. Octanoyl-CoA + FAD <=> trans-Oct-2-enoyl-CoA + FADH2 (R03777, EC 1.3.99.-). Catalysed by acyl-CoA dehydrogenase: fadE.
Step 18: trans-Oct-2-enoyl-CoA <=> (S)-3-Hydroxyoctanoyl-CoA. (S)-3-Hydroxyoctanoyl-CoA <=> trans-Oct-2-enoyl-CoA + H2O (R04746, EC 4.2.1.17). Catalysed by enoyl-CoA hydratase: paaF; 3-hydroxyacyl-CoA dehydrogenase / enoyl-CoA hydratase / 3-hydroxybutyryl-CoA epimerase: fadJ; 3-hydroxyacyl-CoA dehydrogenase / enoyl-CoA hydratase / 3-hydroxybutyryl-CoA epimerase / enoyl-CoA isomerase: fadB.
Step 19: (S)-3-Hydroxyoctanoyl-CoA <=> 3-Oxooctanoyl-CoA. (S)-3-Hydroxyoctanoyl-CoA + NAD+ <=> 3-Oxooctanoyl-CoA + NADH + H+ (R04745, EC 1.1.1.35). Catalysed by 3-hydroxyacyl-CoA dehydrogenase / enoyl-CoA hydratase / 3-hydroxybutyryl-CoA epimerase: fadJ; 3-hydroxyacyl-CoA dehydrogenase / enoyl-CoA hydratase / 3-hydroxybutyryl-CoA epimerase / enoyl-CoA isomerase: fadB.
Step 20: 3-Oxooctanoyl-CoA <=> Hexanoyl-CoA + Acetyl-CoA. Hexanoyl-CoA + Acetyl-CoA <=> CoA + 3-Oxooctanoyl-CoA (R04747, EC 2.3.1.16). Catalysed by acetyl-CoA acyltransferase: yfcY, fadA.
Step 21: Hexanoyl-CoA => trans-Hex-2-enoyl-CoA. Hexanoyl-CoA + FAD <=> trans-Hex-2-enoyl-CoA + FADH2 (R04751, EC 1.3.99.-). Catalysed by acyl-CoA dehydrogenase: fadE.
Step 22: trans-Hex-2-enoyl-CoA <=> (S)-Hydroxyhexanoyl-CoA. (S)-Hydroxyhexanoyl-CoA <=> trans-Hex-2-enoyl-CoA + H2O (R04749, EC 4.2.1.17). Catalysed by enoyl-CoA hydratase: paaF; 3-hydroxyacyl-CoA dehydrogenase / enoyl-CoA hydratase / 3-hydroxybutyryl-CoA epimerase: fadJ; 3-hydroxyacyl-CoA dehydrogenase / enoyl-CoA hydratase / 3-hydroxybutyryl-CoA epimerase / enoyl-CoA isomerase: fadB.
Step 23: (S)-Hydroxyhexanoyl-CoA <=> 3-Oxohexanoyl-CoA. (S)-Hydroxyhexanoyl-CoA + NAD+ <=> 3-Oxohexanoyl-CoA + NADH + H+ (R04748, EC 1.1.1.35). Catalysed by 3-hydroxyacyl-CoA dehydrogenase / enoyl-CoA hydratase / 3-hydroxybutyryl-CoA epimerase: fadJ; 3-hydroxyacyl-CoA dehydrogenase / enoyl-CoA hydratase / 3-hydroxybutyryl-CoA epimerase / enoyl-CoA isomerase: fadB.
Step 24: 3-Oxohexanoyl-CoA <=> Butanoyl-CoA + Acetyl-CoA. Acetyl-CoA + Butanoyl-CoA <=> CoA + 3-Oxohexanoyl-CoA (R01177, EC 2.3.1.16, 2.3.1.9). Catalysed by acetyl-CoA C-acetyltransferase: atoB (ECDH10B_2382), yqeF (ECDH10B_3016); acetyl-CoA acyltransferase: yfcY, fadA.
Step 25: Butanoyl-CoA <=> Crotonoyl-CoA. Butanoyl-CoA + FAD <=> FADH2 + Crotonoyl-CoA (R01175, EC 1.3.99.-). Catalysed by acyl-CoA dehydrogenase: fadE.
Step 26: Crotonoyl-CoA <=> (S)-3-Hydroxybutanoyl-CoA. (S)-3-Hydroxybutanoyl-CoA <=> Crotonoyl-CoA + H2O (R03026, EC 4.2.1.17). Catalysed by enoyl-CoA hydratase: paaF; 3-hydroxyacyl-CoA dehydrogenase / enoyl-CoA hydratase / 3-hydroxybutyryl-CoA epimerase: fadJ; 3-hydroxyacyl-CoA dehydrogenase / enoyl-CoA hydratase / 3-hydroxybutyryl-CoA epimerase / enoyl-CoA isomerase: fadB.
Step 27: (S)-3-Hydroxybutanoyl-CoA <=> Acetoacetyl-CoA. (S)-3-Hydroxybutanoyl-CoA + NAD+ <=> Acetoacetyl-CoA + NADH + H+ (R01975, EC 1.1.1.35). Catalysed by 3-hydroxyacyl-CoA dehydrogenase / enoyl-CoA hydratase / 3-hydroxybutyryl-CoA epimerase: fadJ; 3-hydroxyacyl-CoA dehydrogenase / enoyl-CoA hydratase / 3-hydroxybutyryl-CoA epimerase / enoyl-CoA isomerase: fadB.
Step 28: Acetoacetyl-CoA <=> Acetyl-CoA. 2 Acetyl-CoA <=> CoA + Acetoacetyl-CoA (R00238, EC 2.3.1.16, 2.3.1.9). Catalysed by acetyl-CoA C-acetyltransferase: atoB, yqeF; acetyl-CoA acyltransferase: yfcY, fadA.

[Reaction sequence 3 (genes listed for only part of it)]
Step 1: Acetyl-CoA => Malonyl-CoA. ATP + Acetyl-CoA + HCO3- <=> ADP + Orthophosphate + Malonyl-CoA (R00742, EC 6.4.1.2). Catalysed by acetyl-CoA carboxylase, biotin carboxylase subunit: accC (ECDH10B_3431); acetyl-CoA carboxylase carboxyl transferase subunit alpha: accA (ECDH10B_0165); acetyl-CoA carboxylase carboxyl transferase subunit beta: accD (ECDH10B_2478); acetyl-CoA carboxylase biotin carboxyl carrier protein: accB (ECDH10B_3430).
Step 2: Malonyl-CoA => Malonyl-[acyl-carrier protein]. Malonyl-CoA + Acyl-carrier protein <=> CoA + Malonyl-[acyl-carrier protein] (R01626, EC 2.3.1.39). Catalysed by [acyl-carrier-protein] S-malonyltransferase: fabD (ECDH10B_1164).
Step 3: From the substrate of step 1: Acetyl-CoA => Acetyl-[acyl-carrier protein]. Reaction R01624. No gene is listed for this step.
Step 4: Acetyl-[acyl-carrier protein] + Malonyl-[acyl-carrier protein] => Acetoacetyl-[acp]. Reaction R04355 (fabB, fabF), as in step 1 of reaction sequence 1.
* Alternative to steps 3-4: Acetyl-CoA + Malonyl-[acyl-carrier protein] => Acetoacetyl-[acp]. Acetyl-CoA + Malonyl-[acyl-carrier protein] <=> Acetoacetyl-[acp] + CoA + CO2 (R10707, EC 2.3.1.180). Catalysed by 3-oxoacyl-[acyl-carrier-protein] synthase III: fabH (ECDH10B_1163).

[Further reactions]
* Hexadecanoic acid => Palmitoyl-CoA. ATP + Hexadecanoic acid + CoA <=> AMP + Palmitoyl-CoA + Diphosphate (R01280, EC 6.2.1.3). Catalysed by long-chain-fatty-acid---CoA ligase: fadD (ECDH10B_1943).
* Hexadecanoyl-[acp] => 3-Oxostearoyl-[acp]. Hexadecanoyl-[acp] + Malonyl-[acyl-carrier protein] <=> 3-Oxostearoyl-[acp] + Acyl-carrier protein + CO2 (R07762, EC 2.3.1.179, 2.3.1.41). Catalysed by 3-oxoacyl-[acyl-carrier-protein] synthase I: fabB; 3-oxoacyl-[acyl-carrier-protein] synthase II: fabF.
* 3-Oxostearoyl-[acp] => (3R)-3-Hydroxyoctadecanoyl-[acyl-carrier protein]. 3-Oxostearoyl-[acp] + NADPH + H+ <=> (3R)-3-Hydroxyoctadecanoyl-[acyl-carrier protein] + NADP+ (R07763, EC 1.1.1.100). Catalysed by 3-oxoacyl-[acyl-carrier protein] reductase: fabG.
* (3R)-3-Hydroxyoctadecanoyl-[acyl-carrier protein] => (2E)-Octadecenoyl-[acp]. (3R)-3-Hydroxyoctadecanoyl-[acyl-carrier protein] <=> (2E)-Octadecenoyl-[acp] + H2O (R07764, EC 2.3.1.-, 4.2.1.-). Catalysed by 3-hydroxyacyl-[acyl-carrier-protein] dehydratase: fabZ.
* (2E)-Octadecenoyl-[acp] => Octadecanoyl-[acyl-carrier protein]. (2E)-Octadecenoyl-[acp] + NADH + H+ <=> Octadecanoyl-[acyl-carrier protein] + NAD+ (R07765, EC 1.3.1.9). Catalysed by enoyl-[acyl-carrier protein] reductase I: fabI.

The pathway described above: Fatty acid metabolism - Escherichia coli K-12 DH10B
KEGG pathway ecd01212
Class: Pathway map

[Modules complete in this genome]
* beta-Oxidation, acyl-CoA synthesis (M00086)
* Fatty acid biosynthesis, initiation (M00082)
* Fatty acid biosynthesis, elongation (M00083)
* beta-Oxidation (M00087)
